Butanoate metabolism in Alistipes sp AL 1
Subsystem of AGORA2 Alistipes sp AL 1, a genome-scale metabolic model of Alistipes sp AL 1, version 2.01. It holds 3 reactions and 3 genes.

1. (R)-3-Hydroxybutanoate:NAD+ oxidoreductase, EC 1.1.1.30
   (R)-3-hydroxybutyrate + NAD+ <=> Acetoacetate + H+ + NADH  (cytosol)
   Genes: TA91_RS13790

2. Butyrate kinase, reversible, EC 2.7.2.7
   ATP + Butyrate <=> ADP + Butanoyl phosphate  (cytosol)
   Genes: TA91_RS05985

3. Phosphate butyryltransferase (EC 2.3.1.19)
   Butanoyl-CoA + phosphate <=> Butanoyl phosphate + CoA  (cytosol)
   Genes: TA91_RS05990